model_spneumoniaeR6 (BioSystemsUM/biomeneco), a genome-scale metabolic model of an organism or community that the file does not name: subsystems with one or two reactions

1. ATP+Pyridoxal=>ADP+Pyridoxalphosphate, EC 2.7.1.35
   Pyridoxal + ATP -> ADP + Pyridoxal phosphate  (cytoplasmic)
   Genes: pdxK [spr1450]
2. D-Glyceraldehyde3-phosphate+D-Ribulose5-phosphate+L-Glutamine=>Pyridoxalphosphate+L-Glutamate+Orthophosphate+3H2O
   D-Ribulose 5-phosphate + D-Glyceraldehyde 3-phosphate + L-Glutamine -> 3 H2O + Orthophosphate + Pyridoxal phosphate + L-Glutamate  (cytoplasmic)
   Genes: spr1321 and spr1322
Subsystem: Vitamin B6 metabolism

1. L-Glutamate5-semialdehyde<=>(S)-1-Pyrroline-5-carboxylate+H2O
   L-Glutamate 5-semialdehyde <-> H2O + (S)-1-Pyrroline-5-carboxylate  (cytoplasmic)
Subsystem: Non enzymatic

1. S-Adenosylmethioninamine+Spermidine<=>5'-Methylthioadenosine+Spermine+H+, EC 2.5.1.16, 2.5.1.22
   S-Adenosylmethioninamine + Spermidine <-> H+ + 5'-Methylthioadenosine + Spermine  (cytoplasmic)
   Genes: speE [spr0819] or spr0407
Subsystem: beta-Alanine metabolism